homolactic fermentation in an organism or community that the file does not name
Subsystem of Yakk_modified_4 (Clem-Jos/pairwise_tool_comp), a genome-scale metabolic model of an organism or community that the file does not name. It holds 7 reactions and 8 genes.
The model file names no subsystems; reactions are grouped by the subsystem or pathway that their identifiers have in BiGG, VMH, KEGG or MetaCyc, so a group may be only a fragment of its pathway.

1. 1,6-Diphosphofructose aldolase (F16ALDOLASE-RXN)
   FRUCTOSE 16 DIPHOSPHATE c → DIHYDROXY ACETONE PHOSPHATE c + GAP_c  (cytoplasm)
   Genes: COBRAProtein416 [Amuc_0721]

2. D-Glyceraldehyde-3-phosphate ketol-isomerase (TRIOSEPISOMERIZATION-RXN)
   GAP_c ⇌ DIHYDROXY ACETONE PHOSPHATE c  (cytoplasm)
   Genes: COBRAProtein451 [Amuc_0562]

3. D-Glyceraldehyde-3-phosphate:NAD+ oxidoreductase(phosphorylating) (GAPOXNPHOSPHN-RXN)
   GAP_c + NAD_c + Pi_c → DPG_c + HYDROGEN MOLECULE c + NADH_c  (cytoplasm)
   Genes: COBRAProtein505 [Amuc_1417]

4. ATP:3-phospho-D-glycerate 1-phosphotransferase (PHOSGLYPHOS-RXN)
   DPG_c + ADP_c → G3P_c + ATP_c  (cytoplasm)
   Genes: COBRAProtein217 [Amuc_1418]

5. ATP:D-glucose 6-phosphotransferase (GLUCOKIN-RXN)
   GLC_c + ATP_c → GLC 6 P c + HYDROGEN MOLECULE c + ADP_c  (cytoplasm)
   Genes: COBRAProtein242 [Amuc_0097] or COBRAProtein241 [Amuc_1094]

6. ATP:pyruvate O2-phosphotransferase (PEPDEPHOS-RXN)
   PHOSPHO ENOL PYRUVATE c + HYDROGEN MOLECULE c + ADP_c → PYRUVATE_c + ATP_c  (cytoplasm)
   Genes: COBRAProtein225 [Amuc_0431]

7. beta-D-Glucose 6-phosphate ketol-isomerase (PGLUCISOM-RXN)
   GLC 6 P c → FRUCTOSE 6P c  (cytoplasm)
   Genes: COBRAProtein447 [Amuc_1975]

Genes: COBRAProtein217, COBRAProtein225, COBRAProtein242, COBRAProtein241, COBRAProtein416, COBRAProtein447, COBRAProtein451, COBRAProtein505